Microbial metabolism in diverse environments - Melissococcus plutonius ATCC 35311
KEGG pathway mps01120
Organism: Melissococcus plutonius ATCC 35311 (Prokaryotes > Bacteria > Bacilli > Melissococcus)
Projected from a reference pathway through KEGG orthologs, so not all of it need apply to this organism.
Class: Pathway map

[Pentose phosphate pathway, oxidative phase, glucose-6P => ribulose-5P (module M00006, complete in this genome)]
1) beta-D-Glucose 6-phosphate <=> D-Glucono-1,5-lactone 6-phosphate. beta-D-Glucose 6-phosphate + NADP+ <=> D-Glucono-1,5-lactone 6-phosphate + NADPH + H+ (R02736, EC 1.1.1.363, 1.1.1.49). Catalysed by glucose-6-phosphate 1-dehydrogenase: MPTP_0781. Alternatively: beta-D-Glucose 6-phosphate + NAD+ <=> D-Glucono-1,5-lactone 6-phosphate + NADH + H+ (R10907, EC 1.1.1.363). Catalysed by glucose-6-phosphate 1-dehydrogenase: MPTP_0781.
2) D-Glucono-1,5-lactone 6-phosphate <=> 6-Phospho-D-gluconate. D-Glucono-1,5-lactone 6-phosphate + H2O <=> 6-Phospho-D-gluconate (R02035, EC 3.1.1.31). Catalysed by 6-phosphogluconolactonase: MPTP_0891.
3) 6-Phospho-D-gluconate <=> D-Ribulose 5-phosphate. 6-Phospho-D-gluconate + NADP+ <=> D-Ribulose 5-phosphate + CO2 + NADPH + H+ (R01528, EC 1.1.1.44). Catalysed by 6-phosphogluconate dehydrogenase: MPTP_1337. Alternatively: 6-Phospho-D-gluconate + NAD+ <=> D-Ribulose 5-phosphate + CO2 + NADH + H+ (R10221, EC 1.1.1.343). Catalysed by 6-phosphogluconate dehydrogenase: MPTP_1337.

[Phosphate acetyltransferase-acetate kinase pathway, acetyl-CoA => acetate (module M00579, complete in this genome)]
1) Acetyl-CoA <=> Acetyl phosphate. Acetyl-CoA + Orthophosphate <=> CoA + Acetyl phosphate (R00230, EC 2.3.1.8). Catalysed by phosphate acetyltransferase: MPTP_0728.
2) Acetyl phosphate <=> Acetate. ATP + Acetate <=> ADP + Acetyl phosphate (R00315, EC 2.7.2.1). Catalysed by acetate kinase: MPTP_1387.

[Pentose phosphate pathway (Pentose phosphate cycle) (module M00004, partly present)]
1) beta-D-Glucose 6-phosphate <=> D-Glucono-1,5-lactone 6-phosphate. Reaction R02736 (MPTP_0781), as in step 1 of module M00006. Alternatively: Reaction R10907 (MPTP_0781), as in step 1 of module M00006.
2) D-Glucono-1,5-lactone 6-phosphate <=> 6-Phospho-D-gluconate. Reaction R02035 (MPTP_0891), as in step 2 of module M00006.
3) 6-Phospho-D-gluconate <=> D-Ribulose 5-phosphate. Reaction R01528 (MPTP_1337), as in step 3 of module M00006. Alternatively: Reaction R10221 (MPTP_1337), as in step 3 of module M00006.
4) D-Ribulose 5-phosphate <=> D-Xylulose 5-phosphate (R01529, EC 5.1.3.1). Catalysed by ribulose-phosphate 3-epimerase: MPTP_0251.
5) From the product of step 3: D-Ribulose 5-phosphate <=> D-Ribose 5-phosphate. D-Ribose 5-phosphate <=> D-Ribulose 5-phosphate (R01056, EC 5.3.1.6). Catalysed by ribose 5-phosphate isomerase A: MPTP_0236.
6) D-Ribose 5-phosphate + D-Xylulose 5-phosphate <=> Sedoheptulose 7-phosphate + D-Glyceraldehyde 3-phosphate. Sedoheptulose 7-phosphate + D-Glyceraldehyde 3-phosphate <=> D-Ribose 5-phosphate + D-Xylulose 5-phosphate (R01641, EC 2.2.1.1). Catalysed by transketolase: MPTP_1084.
7) Sedoheptulose 7-phosphate + D-Glyceraldehyde 3-phosphate <=> D-Erythrose 4-phosphate + D-Fructose 6-phosphate. Reaction R08575. No gene is listed for this step.
8) D-Erythrose 4-phosphate + D-Xylulose 5-phosphate <=> D-Fructose 6-phosphate + D-Glyceraldehyde 3-phosphate. D-Fructose 6-phosphate + D-Glyceraldehyde 3-phosphate <=> D-Erythrose 4-phosphate + D-Xylulose 5-phosphate (R01067, EC 2.2.1.1). Catalysed by transketolase: MPTP_1084.
9) D-Fructose 6-phosphate <=> alpha-D-Glucose 6-phosphate. alpha-D-Glucose 6-phosphate <=> D-Fructose 6-phosphate (R13199, EC 5.3.1.9). Catalysed by glucose-6-phosphate isomerase: MPTP_0996.
10) alpha-D-Glucose 6-phosphate <=> beta-D-Glucose 6-phosphate (R02739, EC 5.3.1.9). Catalysed by glucose-6-phosphate isomerase: MPTP_0996.

[Reductive pentose phosphate cycle (Calvin cycle) (module M00165, partly present)]
1) CO2 + D-Ribulose 1,5-bisphosphate <=> 3-Phospho-D-glycerate. Reaction R00024. No gene is listed for this step.
2) 3-Phospho-D-glycerate <=> 3-Phospho-D-glyceroyl phosphate. ATP + 3-Phospho-D-glycerate <=> ADP + 3-Phospho-D-glyceroyl phosphate (R01512, EC 2.7.2.3). Catalysed by phosphoglycerate kinase: MPTP_0879.
3) 3-Phospho-D-glyceroyl phosphate <=> D-Glyceraldehyde 3-phosphate. D-Glyceraldehyde 3-phosphate + Orthophosphate + NAD+ <=> 3-Phospho-D-glyceroyl phosphate + NADH + H+ (R01061, EC 1.2.1.12). Catalysed by glyceraldehyde 3-phosphate dehydrogenase (phosphorylating): MPTP_0878, MPTP_1142.
4) D-Glyceraldehyde 3-phosphate <=> Glycerone phosphate (R01015, EC 5.3.1.1). Catalysed by triosephosphate isomerase (TIM): MPTP_0880.
5) D-Glyceraldehyde 3-phosphate + Glycerone phosphate <=> D-Fructose 1,6-bisphosphate. D-Fructose 1,6-bisphosphate <=> Glycerone phosphate + D-Glyceraldehyde 3-phosphate (R01068, EC 4.1.2.13). Catalysed by fructose-bisphosphate aldolase, class II: MPTP_1206.
6) D-Fructose 1,6-bisphosphate <=> D-Fructose 6-phosphate. Reaction R00762. No gene is listed for this step.
7) D-Fructose 6-phosphate + D-Glyceraldehyde 3-phosphate <=> D-Erythrose 4-phosphate + D-Xylulose 5-phosphate. Reaction R01067 (MPTP_1084), as in step 8 of module M00004.
8) D-Erythrose 4-phosphate + Glycerone phosphate <=> Sedoheptulose 1,7-bisphosphate. Sedoheptulose 1,7-bisphosphate <=> Glycerone phosphate + D-Erythrose 4-phosphate (R01829, EC 4.1.2.13). Catalysed by fructose-bisphosphate aldolase, class II: MPTP_1206.
9) From the product of step 7: D-Erythrose 4-phosphate + D-Fructose 6-phosphate <=> Sedoheptulose 7-phosphate + D-Glyceraldehyde 3-phosphate. Reaction R08575. No gene is listed for this step.
10) From the product of step 8: Sedoheptulose 1,7-bisphosphate <=> Sedoheptulose 7-phosphate. Reaction R01845. No gene is listed for this step.
11) Sedoheptulose 7-phosphate + D-Glyceraldehyde 3-phosphate <=> D-Ribose 5-phosphate + D-Xylulose 5-phosphate. Reaction R01641 (MPTP_1084), as in step 6 of module M00004.
12) D-Ribose 5-phosphate <=> D-Ribulose 5-phosphate. Reaction R01056 (MPTP_0236), as in step 5 of module M00004.
13) From the product of step 11: D-Xylulose 5-phosphate <=> D-Ribulose 5-phosphate. Reaction R01529 (MPTP_0251), as in step 4 of module M00004.
14) D-Ribulose 5-phosphate <=> D-Ribulose 1,5-bisphosphate. Reaction R01523. No gene is listed for this step.

[Galacturonate degradation, bacteria, galacturonate => pyruvate + glyceraldehyde-3P (module M00631, partly present)]
1) D-Galacturonate <=> D-Tagaturonate (R01983, EC 5.3.1.12). Catalysed by glucuronate isomerase: MPTP_1938.
2) D-Tagaturonate <=> D-Altronate. D-Altronate + NAD+ <=> D-Tagaturonate + NADH + H+ (R02555, EC 1.1.1.58). Catalysed by tagaturonate reductase: MPTP_0489.
3) D-Altronate <=> 2-Dehydro-3-deoxy-D-gluconate. D-Altronate <=> 2-Dehydro-3-deoxy-D-gluconate + H2O (R01540, EC 4.2.1.7). Catalysed by altronate hydrolase: MPTP_0491.
4) 2-Dehydro-3-deoxy-D-gluconate <=> 2-Dehydro-3-deoxy-6-phospho-D-gluconate. ATP + 2-Dehydro-3-deoxy-D-gluconate <=> ADP + 2-Dehydro-3-deoxy-6-phospho-D-gluconate (R01541, EC 2.7.1.45). Catalysed by 2-dehydro-3-deoxygluconokinase: MPTP_1701.
5) 2-Dehydro-3-deoxy-6-phospho-D-gluconate <=> Pyruvate + D-Glyceraldehyde 3-phosphate. Reaction R05605. No gene is listed for this step.

[Further reactions]
* Acetyl-CoA <=> Malonyl-CoA. ATP + Acetyl-CoA + HCO3- <=> ADP + Orthophosphate + Malonyl-CoA (R00742, EC 6.4.1.2). Catalysed by acetyl-CoA carboxylase, biotin carboxylase subunit: MPTP_0576; acetyl-CoA carboxylase carboxyl transferase subunit alpha: MPTP_0578; acetyl-CoA carboxylase carboxyl transferase subunit beta: MPTP_0577; acetyl-CoA carboxylase biotin carboxyl carrier protein: MPTP_0574.
* Propenoyl-CoA <=> Propanoyl-CoA. Propanoyl-CoA + NADP+ <=> Propenoyl-CoA + NADPH + H+ (R00919, EC 1.3.1.-). Catalysed by acrylyl-CoA reductase (NADPH): MPTP_1598.
* Catechol <=> 2-Hydroxymuconate semialdehyde. Catechol + Oxygen <=> 2-Hydroxymuconate semialdehyde (R00816, EC 1.13.11.2). Catalysed by catechol 2,3-dioxygenase: MPTP_1552.
* Acetaldehyde <=> Acetyl-CoA. Acetaldehyde + CoA + NAD+ <=> Acetyl-CoA + NADH + H+ (R00228, EC 1.2.1.10). Catalysed by acetaldehyde dehydrogenase / alcohol dehydrogenase: MPTP_0693.
* 4-Methylcatechol <=> 2-Hydroxy-5-methyl-cis,cis-muconic semialdehyde. 4-Methylcatechol + Oxygen <=> 2-Hydroxy-5-methyl-cis,cis-muconic semialdehyde (R05295, EC 1.13.11.2). Catalysed by catechol 2,3-dioxygenase: MPTP_1552.
* Acetyl-CoA <=> Pyruvate. 2 Reduced ferredoxin + Acetyl-CoA + CO2 + 2 H+ <=> 2 Oxidized ferredoxin + Pyruvate + CoA (R01196, EC 1.2.7.1). Catalysed by pyruvate-ferredoxin/flavodoxin oxidoreductase: MPTP_0833.
* Acetyl-CoA <=> Pyruvate. Pyruvate + CoA + Oxidized flavodoxin <=> Acetyl-CoA + CO2 + Reduced flavodoxin (R10866, EC 1.2.8.1). Catalysed by pyruvate-ferredoxin/flavodoxin oxidoreductase: MPTP_0833.
* Glycine <=> L-Serine. 5,10-Methylenetetrahydrofolate + Glycine + H2O <=> Tetrahydrofolate + L-Serine (R00945, EC 2.1.2.1). Catalysed by glycine hydroxymethyltransferase: MPTP_1543.
* D-Glycerate <=> 2-Phospho-D-glycerate. D-Glycerate + ATP <=> 2-Phospho-D-glycerate + ADP (R08572, EC 2.7.1.165). Catalysed by glycerate 2-kinase: MPTP_0079.
* 2-Phospho-D-glycerate <=> Phosphoenolpyruvate. 2-Phospho-D-glycerate <=> Phosphoenolpyruvate + H2O (R00658, EC 4.2.1.11). Catalysed by enolase 1/2/3: MPTP_0881.
* Formate + Tetrahydrofolate <=> 10-Formyltetrahydrofolate. Tetrahydrofolate + Formate + ATP <=> ADP + Orthophosphate + 10-Formyltetrahydrofolate (R00943, EC 6.3.4.3). Catalysed by formate--tetrahydrofolate ligase: MPTP_1168.
* 10-Formyltetrahydrofolate <=> 5,10-Methenyltetrahydrofolate. 5,10-Methenyltetrahydrofolate + H2O <=> 10-Formyltetrahydrofolate + H+ (R01655, EC 3.5.4.9). Catalysed by methylenetetrahydrofolate dehydrogenase (NADP+) / methenyltetrahydrofolate cyclohydrolase: MPTP_0756.
* 5,10-Methenyltetrahydrofolate <=> 5,10-Methylenetetrahydrofolate. 5,10-Methylenetetrahydrofolate + NADP+ <=> 5,10-Methenyltetrahydrofolate + NADPH (R01220, EC 1.5.1.5). Catalysed by methylenetetrahydrofolate dehydrogenase (NADP+) / methenyltetrahydrofolate cyclohydrolase: MPTP_0756.
* Ascorbate <=> L-Ascorbate 6-phosphate. Protein N(pi)-phospho-L-histidine + Ascorbate <=> Protein histidine + L-Ascorbate 6-phosphate (R07671, EC 2.7.1.194). Catalysed by ascorbate PTS system EIIA or EIIAB component: MPTP_0331; ascorbate PTS system EIIB component: MPTP_0332; ascorbate PTS system EIIC component: MPTP_0333.
* L-Ribulose 5-phosphate <=> D-Xylulose 5-phosphate (R05850, EC 5.1.3.4). Catalysed by L-ribulose-5-phosphate 4-epimerase: MPTP_1196.
* D-Fructose 6-phosphate <=> D-Fructose 1,6-bisphosphate. ATP + D-Fructose 6-phosphate <=> ADP + D-Fructose 1,6-bisphosphate (R00756, EC 2.7.1.11). Catalysed by 6-phosphofructokinase 1: MPTP_1341.
* Ethylene glycol <=> Glycolaldehyde. Ethylene glycol + NAD+ <=> Glycolaldehyde + NADH + H+ (R01781, EC 1.1.1.77). Catalysed by lactaldehyde reductase: MPTP_0452.
* Pyruvate <=> Phosphoenolpyruvate. ATP + Pyruvate <=> ADP + Phosphoenolpyruvate (R00200, EC 2.7.1.40). Catalysed by pyruvate kinase: MPTP_1340.
* Pyruvate <=> Acetyl-CoA. Pyruvate + CoA + NAD+ <=> Acetyl-CoA + CO2 + NADH + H+ (R00209, EC 1.2.1.104). Catalysed by pyruvate dehydrogenase E1 component subunit alpha: MPTP_0945; pyruvate dehydrogenase E1 component subunit beta: MPTP_0946; dihydrolipoyl dehydrogenase: MPTP_0948; pyruvate dehydrogenase E2 component (dihydrolipoyllysine-residue acetyltransferase): MPTP_0947.
* Pyruvate <=> Acetyl-CoA. Acetyl-CoA + Formate <=> CoA + Pyruvate (R00212, EC 2.3.1.54). Catalysed by formate C-acetyltransferase: MPTP_1111.
* 2-Oxoglutarate <=> Succinyl-CoA. 2-Oxoglutarate + CoA + NAD+ <=> Succinyl-CoA + CO2 + NADH + H+ (R08549, EC 1.2.1.105). Catalysed by dihydrolipoyl dehydrogenase: MPTP_0948.
* Glycerone phosphate <=> Methylglyoxal. Glycerone phosphate <=> Methylglyoxal + Orthophosphate (R01016, EC 4.2.3.3). Catalysed by methylglyoxal synthase: MPTP_0719.
* D-Fructose 6-phosphate <=> D-Erythrose 4-phosphate. D-Fructose 6-phosphate + Orthophosphate <=> Acetyl phosphate + D-Erythrose 4-phosphate + H2O (R00761, EC 4.1.2.22). Catalysed by xylulose-5-phosphate/fructose-6-phosphate phosphoketolase: MPTP_0460, MPTP_0461, MPTP_0462, MPTP_1016.
* D-Ribose 5-phosphate <=> 5-Phospho-alpha-D-ribose 1-diphosphate. ATP + D-Ribose 5-phosphate <=> AMP + 5-Phospho-alpha-D-ribose 1-diphosphate (R01049, EC 2.7.6.1). Catalysed by ribose-phosphate pyrophosphokinase: MPTP_0113, MPTP_0864.
* L-Serine <=> 5,10-Methylenetetrahydromethanopterin. L-Serine + 5,6,7,8-Tetrahydromethanopterin <=> 5,10-Methylenetetrahydromethanopterin + Glycine + H2O (R09099, EC 2.1.2.1). Catalysed by glycine hydroxymethyltransferase: MPTP_1543.
* 2-Phospho-D-glycerate <=> 3-Phospho-D-glycerate (R01518, EC 5.4.2.11). Catalysed by 2,3-bisphosphoglycerate-dependent phosphoglycerate mutase: MPTP_0235.
* alpha-D-Glucose 6-phosphate <=> beta-D-Fructose 6-phosphate (R02740, EC 5.3.1.9). Catalysed by glucose-6-phosphate isomerase: MPTP_0996.
* 2,3-Dihydroxytoluene <=> 2-Hydroxy-6-keto-2,4-heptadienoate. 2,3-Dihydroxytoluene + Oxygen <=> 2-Hydroxy-6-keto-2,4-heptadienoate (R04089, EC 1.13.11.2). Catalysed by catechol 2,3-dioxygenase: MPTP_1552.
* D-Gluconic acid <=> 6-Phospho-D-gluconate. ATP + D-Gluconic acid <=> ADP + 6-Phospho-D-gluconate (R01737, EC 2.7.1.12). Catalysed by gluconokinase: MPTP_0886.
* Ammonia <=> L-Glutamine. ATP + L-Glutamate + Ammonia <=> ADP + Orthophosphate + L-Glutamine (R00253, EC 6.3.1.2). Catalysed by glutamine synthetase: MPTP_0832.
* 3'-Phosphoadenylyl sulfate <=> Adenylyl sulfate. 3'-Phosphoadenylyl sulfate + H2O <=> Adenylyl sulfate + Orthophosphate (R00508, EC 3.1.3.7). Catalysed by bifunctional oligoribonuclease and PAP phosphatase NrnA: MPTP_0953.
* Carbamoyl phosphate <=> Ammonia + CO2. ATP + Ammonia + HCO3- <=> ADP + Carbamoyl phosphate + H2O (R00150, EC 2.7.2.2). Catalysed by carbamate kinase: MPTP_1093.
* D-Glucose 1-phosphate <=> UDP-glucose. UTP + D-Glucose 1-phosphate <=> Diphosphate + UDP-glucose (R00289, EC 2.7.7.9). Catalysed by UTP--glucose-1-phosphate uridylyltransferase: MPTP_0934.
* Ethanol <=> Acetaldehyde. Ethanol + NAD+ <=> Acetaldehyde + NADH + H+ (R00754, EC 1.1.1.1). Catalysed by acetaldehyde dehydrogenase / alcohol dehydrogenase: MPTP_0693; alcohol dehydrogenase, propanol-preferring: MPTP_0096.
* D-Fructose 1-phosphate <=> Glycerone phosphate. D-Fructose 1-phosphate <=> Glycerone phosphate + D-Glyceraldehyde (R02568, EC 4.1.2.13). Catalysed by fructose-bisphosphate aldolase, class II: MPTP_1206.
* alpha-D-Glucose <=> beta-D-Glucose (R01602, EC 5.1.3.3). Catalysed by aldose 1-epimerase: MPTP_1201.
* beta-D-Glucose <=> D-Glucono-1,5-lactone. beta-D-Glucose + NAD+ <=> D-Glucono-1,5-lactone + NADH + H+ (R01520, EC 1.1.1.47). Catalysed by glucose 1-dehydrogenase: MPTP_0171.
* beta-D-Glucose <=> D-Glucono-1,5-lactone. beta-D-Glucose + NADP+ <=> D-Glucono-1,5-lactone + NADPH + H+ (R01521, EC 1.1.1.47). Catalysed by glucose 1-dehydrogenase: MPTP_0171.
* beta-D-Glucose <=> beta-D-Glucose 6-phosphate. ATP + beta-D-Glucose <=> ADP + beta-D-Glucose 6-phosphate (R01600, EC 2.7.1.2). Catalysed by glucokinase: MPTP_0603.
* alpha-D-Glucose <=> alpha-D-Glucose 6-phosphate. ATP + alpha-D-Glucose <=> ADP + alpha-D-Glucose 6-phosphate (R01786, EC 2.7.1.2). Catalysed by glucokinase: MPTP_0603.
* D-Glucose 1-phosphate <=> alpha-D-Glucose 6-phosphate (R00959, EC 5.4.2.2). Catalysed by phosphoglucomutase: MPTP_1238.
* Butanal <=> Butanoyl-CoA. Butanal + CoA + NAD+ <=> Butanoyl-CoA + NADH + H+ (R01172, EC 1.2.1.10). Catalysed by acetaldehyde dehydrogenase / alcohol dehydrogenase: MPTP_0693.
* Benzoyl phosphate <=> Benzoate. Benzoyl phosphate + H2O <=> Benzoate + Orthophosphate (R01421, EC 3.6.1.7). Catalysed by acylphosphatase: MPTP_1223.
* D-Glucuronate <=> D-Fructuronate (R01482, EC 5.3.1.12). Catalysed by glucuronate isomerase: MPTP_1938.
* Pectin <=> Pectate. Pectin + n H2O <=> n Methanol + Pectate (R02362, EC 3.1.1.11). Catalysed by pectinesterase: MPTP_0476.
* Pectate <=> 4-(4-Deoxy-alpha-D-gluc-4-enuronosyl)-D-galacturonate. Pectate <=> 4-(4-Deoxy-alpha-D-gluc-4-enuronosyl)-D-galacturonate + Pectate (R02361, EC 4.2.2.2, 4.2.2.9). Catalysed by pectate lyase: MPTP_1720; pectate disaccharide-lyase: MPTP_1486.
* L-Rhamnose <=> L-Rhamnulose (R02437, EC 5.3.1.14). Catalysed by L-rhamnose isomerase: MPTP_1695.
* L-Rhamnulose <=> L-Rhamnulose 1-phosphate. ATP + L-Rhamnulose <=> ADP + L-Rhamnulose 1-phosphate (R03014, EC 2.7.1.5). Catalysed by rhamnulokinase: MPTP_1696.
* L-Rhamnulose 1-phosphate <=> (S)-Lactaldehyde + Glycerone phosphate. L-Rhamnulose 1-phosphate <=> Glycerone phosphate + (S)-Lactaldehyde (R02263, EC 4.1.2.19). Catalysed by rhamnulose-1-phosphate aldolase: MPTP_1694.
* (S)-Lactate <=> Pyruvate. (S)-Lactate + NAD+ <=> Pyruvate + NADH + H+ (R00703, EC 1.1.1.27). Catalysed by L-lactate dehydrogenase: MPTP_0263.
* D-Mannonate <=> D-Fructuronate. D-Mannonate + NAD+ <=> D-Fructuronate + NADH + H+ (R02454, EC 1.1.1.57). Catalysed by fructuronate reductase: MPTP_1466.
* D-Fructose <=> D-Fructose 1-phosphate. Protein N(pi)-phospho-L-histidine + D-Fructose <=> Protein histidine + D-Fructose 1-phosphate (R03232, EC 2.7.1.202). Catalysed by fructose PTS system EIIBC or EIIC component: MPTP_0655.
* 2-Carboxy-2,5-dihydro-5-oxofuran-2-acetate <=> 2-Oxo-2,3-dihydrofuran-5-acetate. 2-Carboxy-2,5-dihydro-5-oxofuran-2-acetate <=> 2-Oxo-2,3-dihydrofuran-5-acetate + CO2 (R03470, EC 4.1.1.44). Catalysed by 4-carboxymuconolactone decarboxylase: MPTP_0681.
* 3-Sulfocatechol <=> 2-Hydroxymuconate. 3-Sulfocatechol + Oxygen + H2O <=> 2-Hydroxymuconate + Sulfite (R07795, EC 1.13.11.2). Catalysed by catechol 2,3-dioxygenase: MPTP_1552.
* Chloroacetic acid <=> Glycolate. Chloroacetic acid + H2O <=> Glycolate + Hydrochloric acid (R05287, EC 3.8.1.2). Catalysed by 2-haloacid dehalogenase: MPTP_1651.
* trans-3-Chloro-2-propene-1-ol <=> trans-3-Chloroallyl aldehyde. trans-3-Chloro-2-propene-1-ol + NAD+ <=> trans-3-Chloroallyl aldehyde + NADH + H+ (R05233, EC 1.1.1.1). Catalysed by acetaldehyde dehydrogenase / alcohol dehydrogenase: MPTP_0693; alcohol dehydrogenase, propanol-preferring: MPTP_0096.
* cis-3-Chloro-2-propene-1-ol <=> cis-3-Chloroallyl aldehyde. cis-3-Chloro-2-propene-1-ol + NAD+ <=> cis-3-Chloroallyl aldehyde + NADH + H+ (R05234, EC 1.1.1.1). Catalysed by acetaldehyde dehydrogenase / alcohol dehydrogenase: MPTP_0693; alcohol dehydrogenase, propanol-preferring: MPTP_0096.
* 3-Vinylcatechol <=> 2-Hydroxy-6-oxoocta-2,4,7-trienoate. 3-Vinylcatechol + Oxygen <=> 2-Hydroxy-6-oxoocta-2,4,7-trienoate (R05404, EC 1.13.11.2). Catalysed by catechol 2,3-dioxygenase: MPTP_1552.
* 4-Chlorocatechol <=> 5-Chloro-2-hydroxymuconic semialdehyde. 4-Chlorocatechol + Oxygen <=> 5-Chloro-2-hydroxymuconic semialdehyde (R05406, EC 1.13.11.2). Catalysed by catechol 2,3-dioxygenase: MPTP_1552.
* D-Mannonate <=> 2-Dehydro-3-deoxy-D-gluconate. D-Mannonate <=> 2-Dehydro-3-deoxy-D-gluconate + H2O (R05606, EC 4.2.1.8). Catalysed by mannonate dehydratase: MPTP_1465.
* 1-Hydroxymethylnaphthalene <=> 1-Naphthaldehyde. 1-Hydroxymethylnaphthalene + NAD+ <=> 1-Naphthaldehyde + NADH + H+ (R06917, EC 1.1.1.1). Catalysed by acetaldehyde dehydrogenase / alcohol dehydrogenase: MPTP_0693; alcohol dehydrogenase, propanol-preferring: MPTP_0096.
* (2-Naphthyl)methanol <=> 2-Naphthaldehyde. (2-Naphthyl)methanol + NAD+ <=> 2-Naphthaldehyde + NADH + H+ (R06927, EC 1.1.1.1). Catalysed by acetaldehyde dehydrogenase / alcohol dehydrogenase: MPTP_0693; alcohol dehydrogenase, propanol-preferring: MPTP_0096.

[Other genes on the map]
* MPTP_1700: 4-deoxy-L-threo-5-hexosulose-uronateketol-isomerase [K01815; EC 5.3.1.17]

[Modules complete in this genome]
* Pentose phosphate pathway, oxidative phase, glucose-6P => ribulose-5P (M00006)
* Phosphate acetyltransferase-acetate kinase pathway, acetyl-CoA => acetate (M00579)

[Related pathways]
* Glycolysis / Gluconeogenesis; Citrate cycle (TCA cycle); Pentose phosphate pathway; Fructose and mannose metabolism; Ascorbate and aldarate metabolism; Purine metabolism; Glycine, serine and threonine metabolism; Lysine biosynthesis; Chlorocyclohexane and chlorobenzene degradation; Benzoate degradation; Inositol phosphate metabolism; Pyruvate metabolism; Xylene degradation; Chloroalkane and chloroalkene degradation; Naphthalene degradation; Glyoxylate and dicarboxylate metabolism; Methane metabolism; Carbon fixation by Calvin cycle; Other carbon fixation pathways; Vitamin B6 metabolism; Nicotinate and nicotinamide metabolism; Nitrogen metabolism
